Achromobacter xylosoxidans GCA_027529565.1 (cristalzucsd/Achromobacter_xylosoxidans): Folate Metabolism
Organism: Achromobacter xylosoxidans
8 reactions and 18 genes.
The model file names no subsystems; reactions are grouped by the subsystem or pathway that their identifiers have in BiGG, VMH, KEGG or MetaCyc, so a group may be only a fragment of its pathway.

- NAD+ + H2O + Glycolaldehyde => 2 H+ + Glycolate + NADH in the cytoplasm. Glycolaldehyde dehydrogenase (EC 1.2.1.21), encoded by G_MCZ8392071__46__1 or G_MCZ8389300__46__1 or G_MCZ8389300__46__1 or G_MCZ8389300__46__1 or G_MCZ8390540__46__1 or G_MCZ8393476__46__1 or G_MCZ8389413__46__1 or G_MCZ8392891__46__1.
- 10-Formyltetrahydrofolate + H2O => H+ + 5,6,7,8-Tetrahydrofolate + Formate in the cytoplasm. Formyltetrahydrofolate deformylase (EC 3.5.1.10), encoded by G_MCZ8388827__46__1.
- NAD+ + 5,6,7,8-Tetrahydrofolate + Glycine => Ammonium + 5,10-Methylenetetrahydrofolate + NADH + CO2 in the cytoplasm. Glycine Cleavage System (EC 1.4.4.2, 1.8.1.4, 2.1.2.10), encoded by (G_MCZ8390648__46__1 and G_MCZ8391634__46__1 and G_MCZ8393718__46__1 and G_MCZ8389861__46__1 and G_MCZ8393921__46__1) or (G_MCZ8392382__46__1 and G_MCZ8392384__46__1 and G_MCZ8392383__46__1).
- NADP+ + 5,10-Methylenetetrahydrofolate <=> 5,10-Methenyltetrahydrofolate + NADPH in the cytoplasm. Methylenetetrahydrofolate dehydrogenase (NADP) (EC 1.5.1.5), encoded by G_MCZ8393713__46__1.
- H2O + 5,10-Methenyltetrahydrofolate <=> 10-Formyltetrahydrofolate + H+ in the cytoplasm. Methenyltetrahydrofolate cyclohydrolase (EC 3.5.4.9, 1.5.1.15), encoded by G_MCZ8393713__46__1.
- H2O + 5,10-Methenyltetrahydrofolate => H+ + 5-Formyltetrahydrofolate in the cytoplasm. Tetrahydrofolate aminomethyltransferase (EC 2.1.2.10), encoded by G_MCZ8392382__46__1.
- H+ + 5-Formyltetrahydrofolate => H2O + 5,10-Methenyltetrahydrofolate in the cytoplasm. Aminomethyltransferase (EC 2.1.2.10), encoded by G_MCZ8392382__46__1 or G_MCZ8390949__46__1.
- 2 H+ + 5,10-Methylenetetrahydrofolate + NADH => 5-Methyltetrahydrofolate + NAD+ in the cytoplasm. 5,10-methylenetetrahydrofolate reductase (NADH) (EC 1.5.1.20), encoded by G_MCZ8390956__46__1.

Genes: G_MCZ8388827__46__1, G_MCZ8390648__46__1, G_MCZ8391634__46__1, G_MCZ8393718__46__1, G_MCZ8389861__46__1, G_MCZ8393921__46__1, G_MCZ8392382__46__1, G_MCZ8392384__46__1, G_MCZ8392383__46__1, G_MCZ8392071__46__1, G_MCZ8389300__46__1, G_MCZ8390540__46__1, G_MCZ8393476__46__1, G_MCZ8389413__46__1, G_MCZ8392891__46__1, G_MCZ8390949__46__1, G_MCZ8393713__46__1, G_MCZ8390956__46__1